Histidine metabolism in Paramagnetospirillum magneticum
Subsystem of Magnetospirillum_magneticum_AMB (FreilichLab/Supplementary_methanogenesis), a genome-scale metabolic model of Paramagnetospirillum magneticum. It holds 15 reactions and 21 genes.
The model file names no subsystems; reactions are grouped by the subsystem or pathway that their identifiers have in BiGG, VMH, KEGG or MetaCyc, so a group may be only a fragment of its pathway.

- Imidazole acetaldehyde + H2O + NAD → NADH + 2 H+ + 4-Imidazoleacetate in the cytosol_0. Imidazole acetaldehyde:NAD+ oxidoreductase (EC 1.2.1.3), encoded by fig_6666666_883286_peg_2744 or fig_6666666_883286_peg_3809.
- H2O + N-Formyl-L-glutamate ⇌ L-Glutamate + Formate in the cytosol_0. N-Formyl-L-glutamate amidohydrolase (EC 3.5.1.68), encoded by fig_6666666_883286_peg_2310.
- Formamide + L-Glutamate → N-Formimino-L-glutamate + H2O in the cytosol_0. N-Formimino-L-glutamate formiminohydrolase (EC 3.5.3.8), encoded by fig_6666666_883286_peg_105.
- 5-Formiminotetrahydrofolate + L-Glutamate ⇌ Tetrahydrofolate + N-Formimino-L-glutamate in the cytosol_0. 5-Formiminotetrahydrofolate:L-glutamate N-formiminotransferase (EC 2.1.2.5), encoded by fig_6666666_883286_peg_3733 or fig_6666666_883286_peg_251 or fig_6666666_883286_peg_3016.
- L-histidinol-phosphate + 2-Oxoglutarate ⇌ imidazole acetol-phosphate + L-Glutamate in the cytosol_0. 5-Amino-2-oxopentanoate:2-oxoglutarate aminotransferase (EC 2.6.1.9), encoded by fig_6666666_883286_peg_4196 and fig_6666666_883286_peg_135.
- ATP + PRPP → H+ + PPi + Phosphoribosyl-ATP in the cytosol_0. 1 5 phospho D ribosyl ATP diphosphate phospho alpha D ribosyl transferase (EC 2.4.2.17), encoded by fig_6666666_883286_peg_3374.
- H2O + Phosphoribosyl-ATP → Phosphoribosyl-AMP + 2 H+ + PPi in the cytosol_0. Phosphoribosyl-ATP pyrophosphohydrolase (EC 3.6.1.31), encoded by fig_6666666_883286_peg_2457 and fig_6666666_883286_peg_4774.
- Phosphoribosyl-AMP + H2O ⇌ phosphoribosylformiminoaicar-phosphate in the cytosol_0. 1-(5-phospho-D-ribosyl)-AMP 1,6-hydrolase (EC 3.5.4.19), encoded by fig_6666666_883286_peg_2457 and fig_6666666_883286_peg_4774.
- phosphoribosylformiminoaicar-phosphate ⇌ phosphoribulosylformimino-AICAR-phosphate in the cytosol_0. N 5 Phospho D ribosylformimino 5 amino 1 5 phospho D ribosyl 4 imidazolecarboxamide ketol isomerase (EC 5.3.1.16), encoded by fig_6666666_883286_peg_4776.
- L-Glutamine + phosphoribulosylformimino-AICAR-phosphate → AICAR + H+ + D-erythro-imidazol-glycerol-phosphate + L-Glutamate in the cytosol_0. Imidazole-glycerol-3-phosphate synthase (EC 2.4.2.-, 4.1.3.-, 4.3.2.10), encoded by fig_6666666_883286_peg_2892 or fig_6666666_883286_peg_4775.
- D-erythro-imidazol-glycerol-phosphate → imidazole acetol-phosphate + H2O in the cytosol_0. D-erythro-1-(Imidazol-4-yl)glycerol 3-phosphate hydro-lyase (EC 4.2.1.19), encoded by fig_6666666_883286_peg_4778 or fig_6666666_883286_peg_1374 or fig_6666666_883286_peg_1948 or fig_6666666_883286_peg_1117.
- H+ + 1-Methylhistidine + S-Adenosyl-homocysteine → L-Histidine + S-Adenosyl-L-methionine in the cytosol_0. Reaction Added from: gene association: original name:S-adenosyl-L-methionine:L-histidine N-methyltransferase added from:Magnetospirillum_SEED_model (EC 2.1.1.-), no gene assigned.
- L-histidinol-phosphate + H2O → Phosphate + L-Histidinol in the cytosol_0. L-Histidinol-phosphate phosphohydrolase (EC 3.1.3.15), encoded by fig_6666666_883286_peg_4399.
- L-Histidinol + NAD ⇌ NADH + H+ + L-Histidinal in the cytosol_0. L-Histidinol:NAD+ oxidoreductase (EC 1.1.1.23), encoded by fig_6666666_883286_peg_3542.
- L-Histidinal + H2O + NAD → L-Histidine + NADH + 2 H+ in the cytosol_0. L-Histidinal:NAD+ oxidoreductase (EC 1.1.1.23), encoded by fig_6666666_883286_peg_3542.

Genes: fig_6666666_883286_peg_2892, fig_6666666_883286_peg_4775, fig_6666666_883286_peg_2744, fig_6666666_883286_peg_3809, fig_6666666_883286_peg_2310, fig_6666666_883286_peg_105, fig_6666666_883286_peg_2457, fig_6666666_883286_peg_4774, fig_6666666_883286_peg_4778, fig_6666666_883286_peg_1374, fig_6666666_883286_peg_1948, fig_6666666_883286_peg_1117, fig_6666666_883286_peg_3374, fig_6666666_883286_peg_3542, fig_6666666_883286_peg_3733, fig_6666666_883286_peg_251, fig_6666666_883286_peg_3016, fig_6666666_883286_peg_4399, fig_6666666_883286_peg_4196, fig_6666666_883286_peg_135, fig_6666666_883286_peg_4776